28118.6 (emmamglass/PATHGENN): Amino sugar and nucleotide sugar metabolism
Organism: Odoribacter splanchnicus
17 reactions and 31 genes.
The model file names no subsystems; reactions are grouped by the subsystem or pathway that their identifiers have in BiGG, VMH, KEGG or MetaCyc, so a group may be only a fragment of its pathway.
Identifiers like bhl:Bache_2456 are KEGG genes, often of other species, which seem to stand in for this genome's matching genes.

1. UDP-N-acetyl-D-glucosamine 2-epimerase, EC 5.1.3.14
   UDP-N-acetylglucosamine <-> UDP-N-acetyl-D-mannosamine  (cytosol)
   Genes: bhl:Bache_2456 or bcel:BcellWH2_00699 or osp:Odosp_2499 or osp:Odosp_3024

2. UDP-N-acetyl-D-mannosamine:NAD+ 1-oxidoreductase, EC 1.1.1.-, 1.1.1.336
   H2O + 2 NAD + UDP-N-acetyl-D-mannosamine <-> UDP-N-acetyl-D-mannosaminouronate + 2 NADH + 3 H+  (cytosol)
   Genes: tfo:BFO_1051 or osp:Odosp_3023

3. chitobiose N-acetylglucosaminohydrolase, EC 3.2.1.52
   Chitobiose + H2O <-> 2 N-Acetyl-beta-D-glucosamine  (cytosol)
   Genes: gdj:Gdia_1396 or osp:Odosp_0251 or osp:Odosp_0352 or osp:Odosp_3238 or osp:Odosp_2446 or pth:PTH_2281 or osp:Odosp_2447 or ecog:FIV45_17100

4. Udp-N-Acetylglucosamine Hydro-Lyase (Inverting; Udp-2-Acetamido-2,6-Dideoxy-Beta-L-Arabino-Hexos-4-Ulose-Forming), EC 4.2.1.115
   UDP-N-acetylglucosamine -> UDP-2-acetamido-2,6-dideoxy-beta-L-arabino-4-hexulose + H2O  (cytosol)
   Genes: hmu:Hmuk_1471 or osp:Odosp_0119 or osp:Odosp_3025

5. Udp-4-Amino-4,6-Dideoxy-N-Acetyl-Beta-L-Altrosamine:2-Oxoglutarate Aminotransferase, EC 2.6.1.92
   UDP-2-acetamido-4-amino-2,4,6-trideoxy-beta-L-altrose + 2-Oxoglutarate <-> L-Glutamate + UDP-2-acetamido-2,6-dideoxy-beta-L-arabino-4-hexulose  (cytosol)
   Genes: cni:Calni_0710

6. rxn07474, EC 2.6.1.87, 2.6.1.92
   UDP-L-Ara4O + L-Glutamate <-> UDP-L-Ara4N + 2-Oxoglutarate  (cytosol)
   Genes: chae:CH06BL_04830

7. 2,3-diacetamido-2,3-dideoxy-alpha-D-glucuronate 2-epimerase, EC 5.1.3.23
   UDP-2,3-diacetamido-2,3-dideoxy-alpha-D-glucuronate <-> UDP-2,3-diacetamido-2,3-dideoxy-alpha-D-mannuronate  (cytosol)
   Genes: osp:Odosp_0942

8. UDP-N-acetyl-D-glucosamine:NAD+ 6-oxidoreductase, EC 1.1.1.136
   H2O + 2 NAD + UDP-N-acetylglucosamine <-> UDP-N-acetyl-D-glucosaminouronate + 2 NADH + 3 H+  (cytosol)
   Genes: hsc:HVS_10085

9. UDP-N-acetylmuramate:NADP+ oxidoreductase, EC 1.1.1.158, 1.3.1.98
   NADP + UDP-MurNAc <-> UDP-N-acetylglucosamine enolpyruvate + NADPH + H+  (cytosol)
   Genes: osp:Odosp_3524

10. UDP-N-acetylmuramate:NADP+ oxidoreductase, EC 1.1.1.158, 1.3.1.98
   UDP-MurNAc + NAD <-> NADH + H+ + UDP-N-acetylglucosamine enolpyruvate  (cytosol)
   Genes: osp:Odosp_3524

11. Phosphoenolpyruvate:Udp-N-Acetyl-D-Glucosamine 1-Carboxyvinyl-Transferase, EC 2.5.1.7
   UDP-N-acetylglucosamine + Phosphoenolpyruvate -> UDP-N-acetylglucosamine enolpyruvate + Phosphate  (cytosol)
   Genes: serw:FY030_06315 or osp:Odosp_3104

12. D-Glucosamine-6-Phosphate Aminohydrolase (Ketol Isomerizing), EC 3.5.99.6
   H2O + D-Glucosamine phosphate <-> NH3 + 6-O-phosphonato-beta-D-fructofuranose  (cytosol)
   Genes: osp:Odosp_2261

13. UDP-2,4-bis(acetamido)-2,4,6-trideoxy-beta-L-altropyranose hydrolase, EC 3.6.1.57
   UDP-2,4-bis(acetamido)-2,4,6-trideoxy-beta-L-altropyranose + H2O <-> 2,4-Bis(acetamido)-2,4,6-trideoxy-beta-L-altropyranose + UDP  (cytosol)
   Genes: osp:Odosp_0122

14. phosphoenolpyruvate:2,4-bis(acetylamino)-2,4,6-trideoxy-beta-L-altropyranose transferase (phosphate-hydrolysing, 2,7-acetylamino-transfering, 2-carboxy-2-oxoethyl-forming), EC 2.5.1.97
   Phosphoenolpyruvate + 2,4-Bis(acetamido)-2,4,6-trideoxy-beta-L-altropyranose + H2O -> 5,7-Bis(acetylamino)-3,5,7,9-tetradeoxy-L-glycero-alpha-L-manno-2-nonulopyranosonic acid + Phosphate  (cytosol)
   Genes: osp:Odosp_0125

15. CTP:pseudaminate cytidylyltransferase, EC 2.7.7.81
   CTP + 5,7-Bis(acetylamino)-3,5,7,9-tetradeoxy-L-glycero-alpha-L-manno-2-nonulopyranosonic acid -> CMP-5,7-diacetamido-3,5,7,9-tetradeoxy-L-glycero-alpha-L-manno-non-2-ulopyranosonate + PPi + H+  (cytosol)
   Genes: osp:Odosp_0121

16. UDP-N-acetyl-D-glucosamine 4-epimerase, EC 5.1.3.2, 5.1.3.7
   UDP-N-acetylglucosamine <-> UDP-N-acetyl-D-galactosamine  (cytosol)
   Genes: osp:Odosp_3554

17. rxn04703, EC 1.1.1.-
   H2O + 2 NAD + UDP-N-acetyl-D-galactosamine <-> UDP-N-acetyl-D-galactosaminuronic acid + 2 NADH + 3 H+  (cytosol)
   Genes: osp:Odosp_0958 or osp:Odosp_3555